One subsystem of SRR9205656.asm1 (Gibbons-Lab/2021_microbiome_course_data), a genome-scale metabolic model of an organism or community that the file does not name: 16 reactions and 21 genes.
The model file names no subsystems; reactions are grouped by the subsystem or pathway that their identifiers have in BiGG, VMH, KEGG or MetaCyc, so a group may be only a fragment of its pathway.

reaction | equation | compartment | EC | gene rule | PMID
Oxoglutarate dehydrogenase (dihydrolipoamide S-succinyltransferase) | CoA + S Succinyldihydrolipoamide => Dihydrolipoamide + Succinyl-CoA | cytosol | 2.3.1.61 | k141_28_29 | -
Succinyl-CoA synthetase (ADP-forming) | ATP + CoA + Succinate <=> ADP + Phosphate + Succinyl-CoA | cytosol | 6.2.1.5 | k141_76_79 or (k141_81_96 and k141_81_97) | -
FRD | FADH2 + Fumarate => FAD + Succinate | cytosol | 1.3.5.1 | k141_76_70 | -
Fumarate reductase | Fumarate + Menaquinol 8 => Menaquinone 8 + Succinate | cytosol | - | k141_76_70 | -
Fumarate reductase | 2-Demethylmenaquinol 8 + Fumarate => 2-Demethylmenaquinone 8 + Succinate | cytosol | 1.3.99.1 | k141_76_70 | -
Fumarase | Fumarate + H2O <=> L-Malate | cytosol | 4.2.1.2 | k141_46_8 or k141_96_103 | -
Malate dehydrogenase | L-Malate + NAD+ <=> H+ + NADH + Oxaloacetate | cytosol | 1.1.1.299, 1.1.1.37 | k141_31_79 | -
Citrate synthase | Acetyl-CoA + H2O + Oxaloacetate => Citrate + CoA + H+ | cytosol | 2.3.3.1, 2.3.3.16, 2.3.3.3 | k141_116_236 | -
Aconitate hydratase | Citrate <=> Isocitrate | cytosol | 4.2.1.3 | k141_116_238 or (k141_25_3 and k141_25_4) | -
Aconitase (half-reaction B, Isocitrate hydro-lyase) | Cis-Aconitate + H2O <=> Isocitrate | cytosol | 4.2.1.3 | k141_116_238 | -
Isocitrate dehydrogenase (NADP) | Isocitrate + NADP+ <=> 2-Oxoglutarate + CO2 + NADPH | cytosol | 1.1.1.42 | k141_116_237 | -
2-Oxogluterate dehydrogenase | 2-Oxoglutarate + CoA + NAD+ => CO2 + NADH + Succinyl-CoA | cytosol | 1.2.1.52, 1.2.4.2, 1.8.1.4, 2.3.1.61 | k141_122_31 or k141_76_72 or (k141_28_27 and k141_28_29) or (k141_28_29 and k141_76_72) | -
MNXR84838 | 2-Oxoglutarate + CoA + 2 Oxidized ferredoxin => CO2 + 2 Reduced ferredoxin + H+ + Succinyl-CoA | cytosol | - | k141_120_78 and k141_120_79 | -
2 oxoglutarate decarboxylase | 2-Oxoglutarate + H+ => CO2 + Succinic semialdehyde | cytosol | 4.1.1.71 | k141_104_21 or k141_25_42 | -
Aconitase (half-reaction A, Citrate hydro-lyase) | Citrate <=> Cis-Aconitate + H2O | cytosol | 4.2.1.3 | k141_116_238 | -
Succinate dehydrogenase | FADH2 + Fumarate => FAD + Succinate | cytosol | 1.3.5.1 | k141_36_95 or k141_76_70 | -

Genes: k141_116_238, k141_25_3, k141_25_4, k141_122_31, k141_76_72, k141_28_27, k141_28_29, k141_116_236, k141_76_70, k141_46_8, k141_96_103, k141_116_237, k141_120_78, k141_120_79, k141_31_79, k141_104_21, k141_25_42, k141_36_95, k141_76_79, k141_81_96, k141_81_97

Subsystem: Citric Acid Cycle